beta-Alanine metabolism in Rhodothermus marinus SG0.5JP17-172
Subsystem of Path2Models BMID000000140808, a genome-scale metabolic model of Rhodothermus marinus SG0.5JP17-172. It holds 4 reactions and 8 genes.
The model assigns no subsystems; reactions are grouped by the KEGG pathway of their KEGG reaction, so a group may be only a fragment of its pathway. Arrows are two-way because the pipeline did not curate directions.

1. S-adenosylmethioninamine:spermidine 3-aminopropyltransferase (MNXR4895_i), EC 2.5.1.16, 2.5.1.22
   H(+) + 5'-S-methyl-5'-thioadenosine + spermine(4+) <=> spermidine(3+) + S-adenosylmethioninaminium  (intracellular)
   Genes: Rhom172_0705 or Rhom172_2351 or MetaCyc_GJAN_2397_MONOMER

2. 3-Hydroxypropionyl-CoA hydro-lyase (MNXR4458_i), EC 4.2.1.116, 4.2.1.17
   H2O + acryloyl-CoA(4-) <=> 3-hydroxypropanoyl-CoA(4-)  (intracellular)
   Genes: Rhom172_1527

3. (R)-Pantoate:beta-alanine ligase (AMP-forming) (MNXR4088_i), EC 6.3.2.1
   H(+) + diphosphate(3-) + AMP + (R)-pantothenate <=> beta-alanine zwitterion + ATP + (R)-pantoate  (intracellular)
   Genes: Rhom172_2132 or MetaCyc_GJAN_2174_MONOMER

4. L-aspartate 1-carboxy-lyase (beta-alanine-forming) (MNXR855_i), EC 4.1.1.11, 4.1.1.15
   H(+) + L-aspartate(1-) <=> CO(2) + beta-alanine zwitterion  (intracellular)
   Genes: Rhom172_2131 or MetaCyc_GJAN_2173_MONOMER

Genes: Rhom172_0705, Rhom172_2351, MetaCyc_GJAN_2397_MONOMER, Rhom172_1527, Rhom172_2132, MetaCyc_GJAN_2174_MONOMER, Rhom172_2131, MetaCyc_GJAN_2173_MONOMER